# De Novo Triacylglycerol Biosynthesis TG(14:0/20:0/22:0) (SMP0095794, PW096817)

Organism: Drosophila melanogaster
Category: Metabolite Pathway / Metabolic

## Steps
1. NADH + Dihydroxyacetone phosphate + Hydrogen Ion => NAD + Glycerol 3-phosphate; enzyme: Glycerol-3-phosphate dehydrogenase [NAD(+)], cytoplasmic (Gpdh)
2. Tetradecanoyl-CoA + Glycerol 3-phosphate => Coenzyme A + LPA(14:0/0:0); enzyme: BcDNA.GH07066 (mino)
3. Transport: LPA(14:0/0:0) [Mitochondrial Outer Membrane] => LPA(14:0/0:0) [Endoplasmic Reticulum Membrane]
4. Eicosanoyl-CoA + LPA(14:0/0:0) => PA(14:0/20:0) + Coenzyme A; enzyme: 1-acyl-sn-glycerol-3-phosphate acyltransferase (Agpat1)
5. PA(14:0/20:0) + Water => DG(14:0/20:0/0:0) + Phosphate; enzyme: Phosphatidate phosphatase (wun)
6. DG(14:0/20:0/0:0) + Docosanoyl-CoA => Coenzyme A + TG(14:0/20:0/22:0); enzyme: O-acyltransferase (CG8112)

## Linked pathways
Glycolysis via Dihydroxyacetone phosphate

## Proteins
Putative phosphatidate phosphatase (wun, Q9V576); BcDNA.GH07066 (mino, Q9Y137); O-acyltransferase (CG8112, Q8MYW9); 1-acyl-sn-glycerol-3-phosphate acyltransferase (Agpat1, Q9VYJ4); Glycerol-3-phosphate dehydrogenase [NAD(+)], cytoplasmic (Gpdh, Q9VML0)

## Metabolites
Coenzyme A; DG(14:0/20:0/0:0); Dihydroxyacetone phosphate; Docosanoyl-CoA; Eicosanoyl-CoA; Glycerol 3-phosphate; Hydrogen Ion; LPA(14:0/0:0); NAD; NADH; PA(14:0/20:0); Phosphate; TG(14:0/20:0/22:0); Tetradecanoyl-CoA; Water

## Summary
A triglyceride (TG, triacylglycerol, TAG, or triacylglyceride) is an ester derived from glycerol and three fatty acids. Triglycerides are the main constituents of body fat in humans and other animals, as well as vegetable fat (Wikipedia). De novo biosynthesis of triglycerides is also known as the phosphatidic acid pathway. All membrane-localized enzymes are coloured dark green in the image. First, dihydroxyacetone phosphate (or glycerone phosphate) from glycolysis is used by the cytoplasmic enzyme glycerol-3-phosphate dehydrogenase [NAD(+)] to synthesize sn-glycerol 3-phosphate. Second, the mitochondrial outer membrane enzyme glycerol-3-phosphate acyltransferase esterifies an acyl-group to the sn-1 position of sn-glycerol 3-phosphate to form 1-acyl-sn-glycerol 3-phosphate (lysophosphatidic acid or LPA). The next three steps are localized to the endoplasmic reticulum membrane. The enzyme 1-acyl-sn-glycerol-3-phosphate acyltransferase converts LPA into phosphatidic acid (1,2-diacyl-sn-glycerol 3-phosphate) by esterifying an acyl-group to the sn-2 position of the glycerol backbone. Next, phosphatidate phosphatase catalyzes the conversion of phosphatidic acid into diacylglycerol. Last, the enzyme diacylglycerol O-acyltransferase synthesizes triacylglycerol from diacylglycerol and a fatty acyl-CoA.

## References
PMID 8944226, PMID 21676256, PMID 21985965, PMID 10731132, PMID 12537568, PMID 12537572, PMID 8985246